Arnold2014_WT_Cntl_Loopless_Cyclic (HAHerrmann/FluxSamplingCol0Fum2): export
Organism: Arabidopsis thaliana
89 reactions.

1. Export fatty acid precursor (Ex_MACP)
   Malonyl-acyl-carrier-protein => H+, proton + Acyl-carrier protein  (chloroplast)

Boundary reactions, cytosol, leaves the system: O2, oxygen; Cysteine.

Boundary reactions, cytosol, closed by default: Alanine; Arginine; Asparagine; Aspartate; Glutamine; Glutamate; Glycine; Histidine; Isoleucine; Leucine; Lysine; Methionine; Phenylalanine; Proline; Serine; Threonine; Tryptophan; Tyrosine; Valine; Glucose; Fructose; Sucrose; Cellulose, 3 repeat units; Maltose; Trehalose.

Boundary reactions, chloroplast, closed by default: Alanine; Arginine; Asparagine; Aspartate; Glutamine; Glutamate; Glycine; Histidine; Isoleucine; Lysine; Methionine; Phenylalanine; Proline; Serine; Threonine; Tryptophan; Tyrosine; Valine; Starch, X+3 glucose units.

Boundary reactions, mitochondrion, closed by default: Alanine; Arginine; Asparagine; Cysteine; Glutamine; Glutamate; Glycine; Histidine; Isoleucine; Leucine; Lysine; Methionine; Phenylalanine; Proline; Serine; Threonine; Tryptophan; Tyrosine; Valine.

Boundary reactions, peroxisome, closed by default: Alanine; Arginine; Asparagine; Cysteine; Glutamine; Glutamate; Glycine; Histidine; Isoleucine; Leucine; Lysine; Methionine; Phenylalanine; Proline; Serine; Threonine; Tryptophan; Tyrosine; Valine.

Boundary reactions, mitochondrion, leaves the system: Aspartate.

Boundary reactions, peroxisome, leaves the system: Aspartate.

Boundary reactions, chloroplast, leaves the system: Cysteine; Leucine.